One subsystem of Lactobacillus fermentum strain 311 (Tjmoutinho/Lactobacillus), a genome-scale metabolic model of Limosilactobacillus fermentum: 10 reactions and 1 gene.
The model file names no subsystems; reactions are grouped by the subsystem or pathway that their identifiers have in BiGG, VMH, KEGG or MetaCyc, so a group may be only a fragment of its pathway.

1. rxn11713, EC 3.1.2.2
   H2O + alpha-Linolenoyl-CoA <=> CoA + 2 H+ + Linolenate  (cytosol)
   Genes: 1613_._166_._peg_._1667

2. rxn11714, EC 3.1.2.2
   H2O + (5Z,8Z,11Z,14Z,17Z)-Icosapentaenoyl-CoA <=> CoA + 2 H+ + Eicosapentaenoic acid  (cytosol)
   Genes: 1613_._166_._peg_._1667

3. Linoleoyl-CoA hydrolase, EC 3.1.2.-, 3.1.2.2
   H2O + Linoleoyl-CoA <=> CoA + 2 H+ + Linoleate  (cytosol)
   Genes: 1613_._166_._peg_._1667

4. Oleoyl-CoA hydrolase, EC 3.1.2.-, 3.1.2.2
   H2O + Oleoyl-CoA <=> CoA + 2 H+ + Oleate  (cytosol)
   Genes: 1613_._166_._peg_._1667

5. rxn11718, EC 3.1.2.2
   H2O + Arachidonyl-CoA <=> CoA + 2 H+ + Arachidonate  (cytosol)
   Genes: 1613_._166_._peg_._1667

6. Icosanoyl-CoA hydrolase, EC 3.1.2.2
   H2O + Icosanoyl-CoA <=> CoA + 2 H+ + Arachidic acid  (cytosol)
   Genes: 1613_._166_._peg_._1667

7. rxn11715, EC 3.1.2.2
   H2O + (4Z,7Z,10Z,13Z,16Z,19Z)-Docosahexaenoyl-CoA <=> CoA + 2 H+ + Docosahexaenoic acid  (cytosol)
   Genes: 1613_._166_._peg_._1667

8. Stearoyl-CoA hydrolase, EC 3.1.2.2
   H2O + strcoa <=> CoA + H+ + ocdca  (cytosol)
   Genes: 1613_._166_._peg_._1667

9. rxn11717, EC 3.1.2.2
   H2O + 8,11,14-Icosatrienoyl-CoA <=> CoA + 2 H+ + 8,11,14-Icosatrienoate  (cytosol)
   Genes: 1613_._166_._peg_._1667

10. rxn11716, EC 3.1.2.2
   H2O + gamma-Linolenoyl-CoA <=> CoA + 2 H+ + Gamolenic acid  (cytosol)
   Genes: 1613_._166_._peg_._1667

Subsystem: Biosynthesis of unsaturated fatty acids